AGORA2 Escherichia coli KTE20: Biotin metabolism
Organism: Escherichia coli KTE20
19 reactions and 13 genes.

1. 8-amino-7-oxononanoate synthase (AOXSr), EC 2.3.1.47
   L-alanine + H+ + Pimeloyl-CoA <=> 8-Amino-7-oxononanoate + CO2 + CoA  (cytosol)

2. adenosylmethionine-8-amino-7-oxononanoate transaminase (AMAOTr), EC 2.6.1.62
   8-Amino-7-oxononanoate + S-Adenosyl-L-methionine <=> S-Adenosyl-4-methylthio-2-oxobutanoate + 7,8-Diaminononanoate  (cytosol)
   Genes: 1169339.3.1056.peg

3. dethiobiotin synthase (DBTS), EC 6.3.3.3
   ATP + CO2 + 7,8-Diaminononanoate => ADP + Dethiobiotin + 3 H+ + phosphate  (cytosol)
   Genes: 1169339.3.1060.peg or 1169339.3.2280.peg

4. Biotin synthase (BTS4), EC 2.8.1.6
   S-Adenosyl-L-methionine + Dethiobiotin + Sulfur => Biotin + 5-Deoxyadenosine + H+ + L-methionine  (cytosol)
   Genes: 1169339.3.1057.peg

5. Biotin-amide amidohydrolase (BAAH)
   Biotin amide + H2O <=> Biotin + Ammonium  (cytosol)
   Genes: WP_001521851.1 or WE7_RS10300

6. Biotin sulfoxide reductase (BSORx), EC 1.-.-.-
   d-biotin d-sulfoxide + H+ + NADH => Biotin + H2O + NAD+  (cytosol)
   Genes: WE7_RS12730 or WP_001521567.1

7. Biotin sulfoxide reductase (BSORy), EC 1.-.-.-
   d-biotin d-sulfoxide + H+ + NADPH => Biotin + H2O + NADP+  (cytosol)
   Genes: WP_001521567.1 or WE7_RS12730

8. biotin-carboxyl-carrier-protein:carbon-dioxide ligase (ADP-forming) (BTNCLi)
   Holocarboxylase (biotin covalent bound to Lys residue of apoC) + ATP + Bicarbonate => ADP + Carboxybiotin-carboxyl-carrier protein + H+ + phosphate  (cytosol)
   Genes: (unknown gene and WE7_RS14230 and WE7_RS10230 and WE7_RS14225) or WP_001522080.1

9. Biotinidase (Biotin) (BTND1), EC 3.5.1.12
   Biocytin + H2O => Biotin + L-lysine  (cytosol)
   Genes: WP_001521851.1 or WE7_RS10300

10. Malonyl-CoA methyltransferase BioC (MALCOAMT), EC 2.1.1.197
   S-Adenosyl-L-methionine + Malonyl-CoA => S-Adenosyl-L-homocysteine + Malonyl-CoA methyl ester  (cytosol)

11. Malonyl-CoA condensation catalyzed by FabH (MALCOACD)
   H+ + Malonyl-[acyl-carrier protein] + Malonyl-CoA methyl ester => 3-ketoglutaryl-ACP methyl ester + CO2 + CoA  (cytosol)

12. 3-ketoacyl-ACP-reductase (FabG) (3OAACPR1)
   3-ketoglutaryl-ACP methyl ester + H+ + NADPH => 3-hydroxyglutaryl-ACP methyl ester + NADP+  (cytosol)

13. 3-hydroxyacyl-ACP-dehydratase (FabZ) (3HACPR1)
   3-hydroxyglutaryl-ACP methyl ester => Enoylglutaryl-ACP methyl ester + H2O  (cytosol)

14. Enoyl-ACP-reductase (FabI) (EACPR1)
   Enoylglutaryl-ACP methyl ester + H+ + NADPH => Glutaryl-ACP methyl ester + NADP+  (cytosol)

15. Glutaryl-ACP condensation catalyzed by FabB or FabF (GACPCD)
   Glutaryl-ACP methyl ester + H+ + Malonyl-[acyl-carrier protein] => 3-ketopimeloyl-ACP methyl ester + acyl carrier protein + CO2  (cytosol)

16. 3-ketoacyl-ACP-reductase (FabG) (3OAACPR2)
   3-ketopimeloyl-ACP methyl ester + H+ + NADPH => 3-hydroxypimeloyl-ACP methyl ester + NADP+  (cytosol)

17. 3-hydroxyacyl-ACP-dehydratase (FabZ) (3HACPR2)
   3-hydroxypimeloyl-ACP methyl ester => Enoylpimeloyl-ACP methyl ester + H2O  (cytosol)

18. Enoyl-ACP-reductase (FabI) (EACPR2)
   Enoylpimeloyl-ACP methyl ester + H+ + NADPH => NADP+ + Pimeloyl-ACP methyl ester  (cytosol)

19. Cleavage of ester from pimeloyl-ACP methyl ester (BioH) (PMACPME), EC 3.1.1.85
   H2O + Pimeloyl-ACP methyl ester => H+ + methanol + Pimeloyl-ACP  (cytosol)
   Genes: 1169339.3.4470_4.peg

Genes: 1169339.3.1056.peg, WP_001521851.1, WE7_RS10300, WE7_RS12730, WP_001521567.1, WE7_RS14230, WE7_RS10230, WE7_RS14225, WP_001522080.1, 1169339.3.1057.peg, 1169339.3.1060.peg, 1169339.3.2280.peg, 1169339.3.4470_4.peg